Path2Models BMID000000141492: Caprolactam degradation
Organism: Anaeromyxobacter sp. (strain K)
2 reactions and 3 genes.
The model assigns no subsystems; reactions are grouped by the KEGG pathway of their KEGG reaction, so a group may be only a fragment of its pathway. Arrows are two-way because the pipeline did not curate directions.

1. (S)-3-hydroxyacyl-CoA:NAD+ oxidoreductase, EC 1.1.1.157, 1.1.1.35
   H(+) + NADH(2-) + 3-oxoadipyl-CoA(5-) <=> 3-hydroxyadipyl-CoA + NAD(+)  (intracellular)
   Genes: AnaeK_2190 or AnaeK_0436 or MetaCyc_GHB0_2214_MONOMER

2. (3S)-3-hydroxyacyl-CoA hydro-lyase, EC 4.2.1.17
   H2O + 2,3-didehydroadipoyl-CoA <=> 3-hydroxyadipyl-CoA  (intracellular)
   Genes: AnaeK_0436